One subsystem of AGORA2 Escherichia coli 2845350, a genome-scale metabolic model of Escherichia coli 2845350, version 2.01: 4 reactions and 6 genes.

1. Diphosphomevalonate Decarboxylase, Cytosol
   (R)-5-Diphosphomevalonate + ATP -> ADP + Carbon dioxide + Isopentenyl diphosphate + hydrogenphosphate  (cytosol)
   Genes: WP_001484036.1

2. Isopentenyl-Diphosphate D-Isomerase, EC 5.3.3.2
   Isopentenyl diphosphate <-> Dimethylallyl diphosphate  (cytosol)
   Genes: EC2845350_RS16745 or WP_001192790.1

3. (2E,6E)-farnesyl-diphosphate diphosphate-lyase(alpha-farnesene-forming)
   Farnesyl diphosphate <-> alpha-Farnesene + Diphosphate  (cytosol)
   Genes: EC2845350_RS14080 or WP_001297933.1

4. Mevalonate Kinase (ATP) Cytosol
   ATP + (R)-mevalonate -> (R)-5-phosphonatomevalonate(3-) + ADP + proton  (cytosol)
   Genes: WP_001219309.1

Genes: WP_001484036.1, EC2845350_RS14080, WP_001297933.1, EC2845350_RS16745, WP_001192790.1, WP_001219309.1

Subsystem: Squalene and cholesterol synthesis